Cholesterol metabolism in Acinetobacter baumannii Naval 82
Subsystem of AGORA2 Acinetobacter baumannii Naval 82, a genome-scale metabolic model of Acinetobacter baumannii Naval 82, version 2.01. It holds 3 reactions and 2 genes.

reaction | equation | compartment | EC | gene rule | PMID
DMATT: Dimethylallyltranstransferase | Dimethylallyl diphosphate + Isopentenyl diphosphate => Geranyl diphosphate + Diphosphate | cytosol | 2.5.1.1 | unknown gene and ACINNAV82_RS20875 and unknown genes | -
GRTT: Geranyltranstransferase | Geranyl diphosphate + Isopentenyl diphosphate => Farnesyl diphosphate + Diphosphate | cytosol | 2.5.1.10 | unknown gene and ACINNAV82_RS20875 and unknown genes | -
FT: Farnesyltranstransferase (Trans, Trans, Cis-Geranylgeranyl Diphosphate-Generating) | Farnesyl diphosphate + Isopentenyl diphosphate => Diphosphate + trans,trans,cis-Geranylgeranyl diphosphate | cytosol | 2.5.1.- | ACINNAV82_RS14135 | -